Achromobacter xylosoxidans GCA_014490035.1 (cristalzucsd/Achromobacter_xylosoxidans): genome-scale metabolic model of Achromobacter xylosoxidans
File GCA_014490035.mat in the GitHub repository cristalzucsd/Achromobacter_xylosoxidans.

The model has 1981 reactions, 1710 metabolites and 973 genes. Metabolites by compartment: cytoplasm 975, periplasm 373, extracellular 362.
The model file names no subsystems; reactions are grouped by the subsystem or pathway that their identifiers have in BiGG, VMH, KEGG or MetaCyc, so a group may be only a fragment of its pathway.

Subsystems (reactions, genes):
- Exchange and demand reactions: 356, 0
- Transport, Inner Membrane: 224, 159
- Cofactor and Prosthetic Group Biosynthesis: 173, 131
- Glycerophospholipid metabolism: 157, 30
- Alternate Carbon Metabolism: 148, 122
- Nucleotide Salvage Pathway: 121, 49
- Cell Envelope Biosynthesis: 109, 52
- Transport, Outer Membrane Porin: 86, 26
- Inorganic Ion Transport and Metabolism: 52, 35
- Membrane Lipid Metabolism: 43, 32
- Lipopolysaccharide Biosynthesis / Recycling: 40, 31
- Transport: 40, 3
- Arginine and proline metabolism: 31, 28
- Murein Recycling: 31, 20
- Transport, Outer Membrane: 29, 10
- Oxidative Phosphorylation: 28, 66
- Purine and Pyrimidine Biosynthesis: 27, 21
- Tyrosine, Tryptophan, and Phenylalanine Metabolism: 22, 30
- Reactions with no subsystem: 18, 7
- Threonine and Lysine Metabolism: 17, 20
- Glycolysis / Gluconeogenesis: 16, 19
- Valine, leucine, and isoleucine metabolism: 16, 20
- Glycine and Serine Metabolism: 16, 22
- Methionine Metabolism: 16, 14
- Histidine metabolism: 14, 18
- Murein Biosynthesis: 14, 11
- Cysteine Metabolism: 13, 22
- Nitrogen metabolism: 12, 11
- Pentose phosphate pathway: 10, 10
- Citric Acid Cycle: 9, 22
- Pyruvate metabolism: 9, 12
- Alanine and Aspartate Metabolism: 9, 7
- Anaplerotic Reactions: 8, 11
- Folate Metabolism: 8, 17
- Metabolite Repair: 8, 2
- Glutamate metabolism: 6, 12
- Intracellular demand: 6, 0
- Methylglyoxal Metabolism: 5, 7
- Glyoxylate Metabolism: 5, 4
- Tyrosine metabolism: 4, 4
- Amino Acid Metabolism: 4, 0
- Valine, leucine and isoleucine degradation: 3, 6
- ROS Detoxification: 2, 3
- Alternate Carbon: 2, 1
- Biomass and maintenance functions: 2, 2
- Butanoate metabolism: 1, 2
- Nucleotides and nucleic acids: 1, 1
- Other Amino Acid Metabolism: 1, 4
- Selenoamino acid metabolism: 1, 1
- Cofactor and Prosthetic Group Metabolism: 1, 7
- Iron uptake and metabolism: 1, 1
- Benzoate degradation: 1, 7
- Glutathione metabolism: 1, 1
- Terpenoid backbone biosynthesis: 1, 1
- Glycine, serine and threonine metabolism: 1, 1
- Alternate Carbon and Nitrogen source, Amines and Polyamines Metabolism: 1, 1
- Sulfite metabolism: 1, 1

Biomass reaction E. coli biomass objective function (iML1515) - core - with 75.37 GAM estimate: 0.000714625 10-Formyltetrahydrofolate [cytoplasm] + 0.000714625 Pyridoxal 5'-phosphate [cytoplasm] + 0.000492846 Two disacharide linked murein units, tripeptide crosslinked tetrapeptide (A2pm->D-ala) (middle of chain) [periplasm] + 0.192098 L-Threonine [cytoplasm] + 0.000714625 Reduced glutathione [cytoplasm] + 0.000714625 Thiamine diphosphate [cytoplasm] + 0.000255337 Nickel [cytoplasm] + 0.000546247 Manganese [cytoplasm] + 2.24322e-05 Molybdopterin guanine dinucleotide [cytoplasm] + 0.000714625 Siroheme [cytoplasm] + 0.279582 L-Serine [cytoplasm] + 0.176177 CTP [cytoplasm] + 0.000894083 Acetyl-CoA [cytoplasm] + 0.237993 L-Arginine [cytoplasm] + 0.315858 L-Aspartate [cytoplasm] + 0.00109567 Two linked disacharide tripeptide murein units (uncrosslinked, middle of chain) [periplasm] + 0.000714625 5-Methyltetrahydrofolate [cytoplasm] + 0.00586762 Nicotinamide adenine dinucleotide [cytoplasm] + 0.00685773 Magnesium [cytoplasm] + 0.438244 L-Methionine [cytoplasm] + 0.010287 Ammonium [cytoplasm] + 0.000714625 Chorismate [cytoplasm] + 0.000269566 Zinc [cytoplasm] + 0.000714625 Ubiquinol-8 [cytoplasm] + 0.550902 L-Tyrosine [cytoplasm] + 0.0116256 L-Cysteine [cytoplasm] + 0.000714625 S-Adenosyl-L-methionine [cytoplasm] + 0.280834 L-Tryptophan [cytoplasm] + 0.111063 L-Lysine [cytoplasm] + 75.4606 ATP [cytoplasm] + 0.000714625 5,6,7,8-Tetrahydrofolate [cytoplasm] + 0.0197853 DTTP [cytoplasm] + 0.126409 Phosphatidylethanolamine (dihexadecanoyl, n-C16:0) [periplasm] + 0.0303372 Phosphatidylglycerol (dihexadecanoyl, n-C16:0) [periplasm] + 0.302691 Glycogen [cytoplasm] + 0.0417704 DCTP [cytoplasm] + 0.00842653 Cardiolipin (tetrahexadecanoyl, n-C16:0) [periplasm] + 0.000282021 Cardiolipin (tetraoctadec-11-enoyl, n-C18:1) [periplasm] + 0.00423127 Phosphatidylethanolamine (dioctadec-11-enoyl, n-C18:1) [periplasm] + 1.97629e-05 Co2+ [cytoplasm] + 0.0834495 UTP [cytoplasm] + 0.154303 Potassium [cytoplasm] + 0.00530832 Fe2+ [cytoplasm] + 0.0197611 DATP [cytoplasm] + 0.00143246 Nicotinamide adenine dinucleotide phosphate [cytoplasm] + 0.169985 L-Glutamate [cytoplasm] + 0.385286 L-Isoleucine [cytoplasm] + 0.000714625 Heme O [cytoplasm] + 0.00438347 Two linked disacharide tetrapeptide murein units (uncrosslinked, middle of chain) [periplasm] + 0.0839953 L-Glutamine [cytoplasm] + 0.00101551 Phosphatidylglycerol (dioctadec-11-enoyl, n-C18:1) [periplasm] + 0.00617235 Iron (Fe3+) [cytoplasm] + 2.24322e-05 Molybdopterin cytosine dinucleotide [cytoplasm] + 0.166992 L-Alanine [cytoplasm] + 0.537977 L-Phenylalanine [cytoplasm] + 0.000714625 5,10-Methylenetetrahydrofolate [cytoplasm] + 0.000560476 Copper [cytoplasm] + 0.000176253 Undecaprenyl diphosphate [cytoplasm] + 0.0152015 KDO(2)-lipid IV(A) [extracellular] + 70.457 H2O [cytoplasm] + 0.00411464 Calcium [cytoplasm] + 0.0813022 Glycine [cytoplasm] + 9.93425e-05 Malonyl CoA [cytoplasm] + 0.00443805 Two disacharide linked murein units, tetrapeptide corsslinked tetrapeptide (A2pm->D-ala) (middle of chain) [periplasm] + 0.00411464 Chloride [cytoplasm] + 0.00802618 Phosphatidylethanolamine (dihexadec-9enoyl, n-C16:1) [periplasm] + 0.00822014 L-Histidine [cytoplasm] + 2.05534e-05 [2Fe-2S] iron-sulfur cluster [cytoplasm] + 0.000714625 Riboflavin [cytoplasm] + 0.00192628 Phosphatidylglycerol (dihexadec-9-enoyl, n-C16:1) [periplasm] + 0.00342926 Sulfate [cytoplasm] + 0.106617 Putrescine [cytoplasm] + 0.17603 GTP [cytoplasm] + 6.4092e-06 Biotin [cytoplasm] + 0.000714625 Protoheme [cytoplasm] + 0.00107354 Nicotinamide adenine dinucleotide phosphate - reduced [cytoplasm] + 0.241178 L-Valine [cytoplasm] + 0.319096 L-Proline [cytoplasm] + 5.53361e-06 Molybdate [cytoplasm] + 0.000205534 [4Fe-4S] iron-sulfur cluster [cytoplasm] + 0.000144207 Nicotinamide adenine dinucleotide - reduced [cytoplasm] + 0.00184585 Coenzyme A [cytoplasm] + 0.192098 L-Asparagine [cytoplasm] + 0.315858 L-Leucine [cytoplasm] + 0.00054824 Three disacharide linked murein units (tetrapeptide crosslinked tetrapeptide (A2pm->D-ala) & tetrapeptide corsslinked tetrapeptide (A2pm->D-ala)) (middle of chain) [periplasm] + 0.0417354 DGTP [cytoplasm] + 0.000714625 Flavin adenine dinucleotide oxidized [cytoplasm] + 0.000314051 Succinyl-CoA [cytoplasm] + 0.000535079 Cardiolipin (tetrahexadec-9-enoyl, n-C16:1) [periplasm] => 75.3772 H+ [cytoplasm] + 75.3772 ADP [cytoplasm] + 75.3741 Phosphate [cytoplasm] + 0.642056 Diphosphate [cytoplasm]

Biomass reaction E. coli biomass objective function (iML1515) - WT - with 75.37 GAM estimate: 0.000223 10-Formyltetrahydrofolate [cytoplasm] + 0.000223 Pyridoxal 5'-phosphate [cytoplasm] + 0.000605 Two disacharide linked murein units, tripeptide crosslinked tetrapeptide (A2pm->D-ala) (middle of chain) [periplasm] + 0.246506 L-Threonine [cytoplasm] + 0.000223 Adenosylcobalamin [cytoplasm] + 0.000223 Reduced glutathione [cytoplasm] + 0.000223 Thiamine diphosphate [cytoplasm] + 0.000307 Nickel [cytoplasm] + 0.000658 Manganese [cytoplasm] + 7e-06 Molybdopterin guanine dinucleotide [cytoplasm] + 0.000223 Siroheme [cytoplasm] + 0.209684 L-Serine [cytoplasm] + 0.129799 CTP [cytoplasm] + 0.000279 Acetyl-CoA [cytoplasm] + 0.28742 L-Arginine [cytoplasm] + 0.234232 L-Aspartate [cytoplasm] + 0.001345 Two linked disacharide tripeptide murein units (uncrosslinked, middle of chain) [periplasm] + 0.000223 5-Methyltetrahydrofolate [cytoplasm] + 0.001787 Nicotinamide adenine dinucleotide [cytoplasm] + 0.008253 Magnesium [cytoplasm] + 0.149336 L-Methionine [cytoplasm] + 0.012379 Ammonium [cytoplasm] + 0.000223 Chorismate [cytoplasm] + 0.000324 Zinc [cytoplasm] + 0.000223 Ubiquinol-8 [cytoplasm] + 0.133993 L-Tyrosine [cytoplasm] + 0.088988 L-Cysteine [cytoplasm] + 0.000223 S-Adenosyl-L-methionine [cytoplasm] + 0.055234 L-Tryptophan [cytoplasm] + 0.333448 L-Lysine [cytoplasm] + 75.5522 ATP [cytoplasm] + 0.000223 5,6,7,8-Tetrahydrofolate [cytoplasm] + 0.024805 DTTP [cytoplasm] + 0.044164 Phosphatidylethanolamine (dihexadecanoyl, n-C16:0) [periplasm] + 0.010599 Phosphatidylglycerol (dihexadecanoyl, n-C16:0) [periplasm] + 0.154187 Glycogen [cytoplasm] + 0.025612 DCTP [cytoplasm] + 0.002944 Cardiolipin (tetrahexadecanoyl, n-C16:0) [periplasm] + 0.00118 Cardiolipin (tetraoctadec-11-enoyl, n-C18:1) [periplasm] + 0.008151 Core oligosaccharide lipid A [extracellular] + 0.017704 Phosphatidylethanolamine (dioctadec-11-enoyl, n-C18:1) [periplasm] + 2.4e-05 Co2+ [cytoplasm] + 0.140101 UTP [cytoplasm] + 0.18569 Potassium [cytoplasm] + 0.006388 Fe2+ [cytoplasm] + 0.024805 DATP [cytoplasm] + 0.000112 Nicotinamide adenine dinucleotide phosphate [cytoplasm] + 0.255712 L-Glutamate [cytoplasm] + 0.006744 Spermidine [cytoplasm] + 0.282306 L-Isoleucine [cytoplasm] + 0.000223 Heme O [cytoplasm] + 0.005381 Two linked disacharide tetrapeptide murein units (uncrosslinked, middle of chain) [periplasm] + 0.255712 L-Glutamine [cytoplasm] + 0.004249 Phosphatidylglycerol (dioctadec-11-enoyl, n-C18:1) [periplasm] + 0.007428 Iron (Fe3+) [cytoplasm] + 7e-06 Molybdopterin cytosine dinucleotide [cytoplasm] + 0.499149 L-Alanine [cytoplasm] + 0.180021 L-Phenylalanine [cytoplasm] + 0.000223 5,10-Methylenetetrahydrofolate [cytoplasm] + 0.000223 2-Demethylmenaquinol 8 [cytoplasm] + 0.000674 Copper [cytoplasm] + 3e-06 Lipoate (protein bound) [cytoplasm] + 5.5e-05 Undecaprenyl diphosphate [cytoplasm] + 70.0288 H2O [cytoplasm] + 0.004952 Calcium [cytoplasm] + 0.595297 Glycine [cytoplasm] + 3.1e-05 Malonyl CoA [cytoplasm] + 0.005448 Two disacharide linked murein units, tetrapeptide corsslinked tetrapeptide (A2pm->D-ala) (middle of chain) [periplasm] + 0.000223 Menaquinol 8 [cytoplasm] + 0.004952 Chloride [cytoplasm] + 0.03435 Phosphatidylethanolamine (dihexadec-9enoyl, n-C16:1) [periplasm] + 0.092056 L-Histidine [cytoplasm] + 2.5e-05 [2Fe-2S] iron-sulfur cluster [cytoplasm] + 0.000223 Riboflavin [cytoplasm] + 0.008244 Phosphatidylglycerol (dihexadec-9-enoyl, n-C16:1) [periplasm] + 0.004126 Sulfate [cytoplasm] + 0.03327 Putrescine [cytoplasm] + 0.209121 GTP [cytoplasm] + 2e-06 Biotin [cytoplasm] + 0.000223 Protoheme [cytoplasm] + 0.000335 Nicotinamide adenine dinucleotide phosphate - reduced [cytoplasm] + 0.411184 L-Valine [cytoplasm] + 0.214798 L-Proline [cytoplasm] + 7e-06 Molybdate [cytoplasm] + 0.000248 [4Fe-4S] iron-sulfur cluster [cytoplasm] + 4.5e-05 Nicotinamide adenine dinucleotide - reduced [cytoplasm] + 0.000168 Coenzyme A [cytoplasm] + 0.234232 L-Asparagine [cytoplasm] + 0.437778 L-Leucine [cytoplasm] + 0.000223 Enterochelin [cytoplasm] + 0.000673 Three disacharide linked murein units (tetrapeptide crosslinked tetrapeptide (A2pm->D-ala) & tetrapeptide corsslinked tetrapeptide (A2pm->D-ala)) (middle of chain) [periplasm] + 0.025612 DGTP [cytoplasm] + 0.000223 Flavin adenine dinucleotide oxidized [cytoplasm] + 9.8e-05 Succinyl-CoA [cytoplasm] + 0.00229 Cardiolipin (tetrahexadec-9-enoyl, n-C16:1) [periplasm] => 75.3772 H+ [cytoplasm] + 75.3772 ADP [cytoplasm] + 75.3732 Phosphate [cytoplasm] + 0.749831 Diphosphate [cytoplasm]